# Biosynthesis of secondary metabolites - Shewanella inventionis (part 3 of 3)
KEGG pathway sinv01110
Organism: Shewanella inventionis (Prokaryotes > Bacteria > other Gammaproteobacteria > Shewanella)
The steps and any description are KEGG's general ones. This genome's genes are matched to them by orthology.

[Further reactions]
  Phosphatidylcholine <=> (9Z,12Z,15Z)-Octadecatrienoic acid. Phosphatidylcholine + H2O <=> 1-Acyl-sn-glycero-3-phosphocholine + (9Z,12Z,15Z)-Octadecatrienoic acid (R07859, EC 3.1.1.4). Catalysed by phospholipase A1/A2: K8B83_19890.
  Phosphatidylcholine <=> (9Z,12Z,15Z)-Octadecatrienoic acid. Phosphatidylcholine + H2O <=> 2-Acyl-sn-glycero-3-phosphocholine + (9Z,12Z,15Z)-Octadecatrienoic acid (R07860, EC 3.1.1.32). Catalysed by phospholipase A1/A2: K8B83_19890.
  ADP <=> ATP. ATP + NDP <=> ADP + Nucleoside triphosphate (R00331, EC 2.7.4.6). Catalysed by nucleoside-diphosphate kinase: ndk (K8B83_10795).
  L-Glutamate 5-semialdehyde <=> L-Glutamyl 5-phosphate. L-Glutamate 5-semialdehyde + Orthophosphate + NADP+ <=> L-Glutamyl 5-phosphate + NADPH + H+ (R03313, EC 1.2.1.41). Catalysed by glutamate-5-semialdehyde dehydrogenase: K8B83_06420, K8B83_07460.
  N-Acetyl-L-glutamate 5-semialdehyde <=> N-Acetyl-L-glutamate 5-phosphate. N-Acetyl-L-glutamate 5-semialdehyde + Orthophosphate + NADP+ <=> N-Acetyl-L-glutamate 5-phosphate + NADPH + H+ (R03443, EC 1.2.1.38). Catalysed by N-acetyl-gamma-glutamyl-phosphate reductase: argC (K8B83_03210).
  L-Ornithine <=> Putrescine. L-Ornithine <=> Putrescine + CO2 (R00670, EC 4.1.1.17). Catalysed by ornithine decarboxylase: K8B83_05285.
  S-Adenosylmethioninamine + Putrescine <=> Spermidine. S-Adenosylmethioninamine + Putrescine <=> 5'-Methylthioadenosine + Spermidine (R01920, EC 2.5.1.16). Catalysed by spermidine synthase: K8B83_05955.
  L-Ornithine <=> L-Proline. L-Ornithine <=> L-Proline + Ammonia (R00671, EC 4.3.1.12). Catalysed by ornithine cyclodeaminase: K8B83_11655.
  sn-Glycerol 3-phosphate <=> Glycerone phosphate. sn-Glycerol 3-phosphate + NAD+ <=> Glycerone phosphate + NADH + H+ (R00842, EC 1.1.1.94). Catalysed by glycerol-3-phosphate dehydrogenase (NAD(P)+): gpsA (K8B83_01700).
  sn-Glycerol 3-phosphate <=> Glycerone phosphate. sn-Glycerol 3-phosphate + NADP+ <=> Glycerone phosphate + NADPH + H+ (R00844, EC 1.1.1.94). Catalysed by glycerol-3-phosphate dehydrogenase (NAD(P)+): gpsA.
  sn-Glycerol 3-phosphate <=> Glycerone phosphate. sn-Glycerol 3-phosphate + FAD <=> Glycerone phosphate + FADH2 (R00848, EC 1.1.5.3). Catalysed by glycerol-3-phosphate dehydrogenase: glpD (K8B83_01850).
  sn-Glycerol 3-phosphate <=> 1-Acyl-sn-glycerol 3-phosphate. sn-Glycerol 3-phosphate + Acyl-CoA <=> 1-Acyl-sn-glycerol 3-phosphate + CoA (R00851, EC 2.3.1.15). Catalysed by glycerol-3-phosphate O-acyltransferase: plsB (K8B83_00570).
  sn-Glycerol 3-phosphate <=> 1-Acyl-sn-glycerol 3-phosphate. Acyl phosphate + sn-Glycerol 3-phosphate <=> 1-Acyl-sn-glycerol 3-phosphate + Orthophosphate (R12241, EC 2.3.1.275). Catalysed by acyl phosphate:glycerol-3-phosphate acyltransferase: plsY (K8B83_18470).
  D-Ribulose 5-phosphate <=> D-Xylulose 5-phosphate (R01529, EC 5.1.3.1). Catalysed by ribulose-phosphate 3-epimerase: rpe (K8B83_00025).
  2-Polyprenyl-6-methoxyphenol <=> 2-Polyprenyl-6-methoxy-1,4-benzoquinone. 2-Polyprenyl-6-methoxyphenol + Oxygen <=> 2-Polyprenyl-6-methoxy-1,4-benzoquinone + H2O (R08773, EC 1.14.13.-). Catalysed by 2-octaprenyl-6-methoxyphenol hydroxylase: ubiH.
  2-Polyprenyl-6-methoxy-1,4-benzoquinone <=> 2-Polyprenyl-3-methyl-6-methoxy-1,4-benzoquinone. 2-Polyprenyl-6-methoxy-1,4-benzoquinone + S-Adenosyl-L-methionine <=> 2-Polyprenyl-3-methyl-6-methoxy-1,4-benzoquinone + S-Adenosyl-L-homocysteine (R08774). Catalysed by demethylmenaquinone methyltransferase / 2-methoxy-6-polyprenyl-1,4-benzoquinol methylase: ubiE.
  2-Polyprenyl-3-methyl-6-methoxy-1,4-benzoquinone <=> 2-Polyprenyl-3-methyl-5-hydroxy-6-methoxy-1,4-benzoquinone. 2-Polyprenyl-3-methyl-6-methoxy-1,4-benzoquinone + Reduced acceptor + Oxygen <=> 2-Polyprenyl-3-methyl-5-hydroxy-6-methoxy-1,4-benzoquinone + Acceptor + H2O (R08775, EC 1.14.13.-). Catalysed by 3-demethoxyubiquinol 3-hydroxylase: K8B83_19345.
  D-Fructose 1,6-bisphosphate <=> Glycerone phosphate + D-Glyceraldehyde 3-phosphate (R01068, EC 4.1.2.13). Catalysed by fructose-bisphosphate aldolase, class II: fba (K8B83_19630).
  D-Glyceraldehyde 3-phosphate <=> Glycerone phosphate (R01015, EC 5.3.1.1). Catalysed by triosephosphate isomerase (TIM): tpiA (K8B83_07555).
  D-Glyceraldehyde 3-phosphate <=> 3-Phospho-D-glyceroyl phosphate. D-Glyceraldehyde 3-phosphate + Orthophosphate + NAD+ <=> 3-Phospho-D-glyceroyl phosphate + NADH + H+ (R01061, EC 1.2.1.12). Catalysed by glyceraldehyde 3-phosphate dehydrogenase (phosphorylating): gap (K8B83_12150), K8B83_12160.
  D-Glyceraldehyde 3-phosphate + D-Fructose 6-phosphate <=> D-Erythrose 4-phosphate + D-Xylulose 5-phosphate. D-Fructose 6-phosphate + D-Glyceraldehyde 3-phosphate <=> D-Erythrose 4-phosphate + D-Xylulose 5-phosphate (R01067, EC 2.2.1.1). Catalysed by transketolase: tkt (K8B83_19645).
  D-Glyceraldehyde 3-phosphate + Sedoheptulose 7-phosphate <=> D-Xylulose 5-phosphate + D-Ribose 5-phosphate. Sedoheptulose 7-phosphate + D-Glyceraldehyde 3-phosphate <=> D-Ribose 5-phosphate + D-Xylulose 5-phosphate (R01641, EC 2.2.1.1). Catalysed by transketolase: tkt.
  D-Ribose 5-phosphate <=> 5-Phospho-alpha-D-ribose 1-diphosphate. ATP + D-Ribose 5-phosphate <=> AMP + 5-Phospho-alpha-D-ribose 1-diphosphate (R01049, EC 2.7.6.1). Catalysed by ribose-phosphate pyrophosphokinase: K8B83_19290.
  D-Ribose 5-phosphate <=> D-Ribulose 5-phosphate (R01056, EC 5.3.1.6). Catalysed by ribose 5-phosphate isomerase A: rpiA (K8B83_06875).
  D-Glyceraldehyde 3-phosphate + Sedoheptulose 7-phosphate <=> D-Erythrose 4-phosphate + D-Fructose 6-phosphate. Sedoheptulose 7-phosphate + D-Glyceraldehyde 3-phosphate <=> D-Erythrose 4-phosphate + D-Fructose 6-phosphate (R08575, EC 2.2.1.2). Catalysed by transaldolase: tal (K8B83_18025).
  D-Fructose 6-phosphate <=> D-Fructose 1,6-bisphosphate. D-Fructose 1,6-bisphosphate + H2O <=> D-Fructose 6-phosphate + Orthophosphate (R00762, EC 3.1.3.11). Catalysed by fructose-1,6-bisphosphatase I: K8B83_20610.
  2-Oxoadipate <=> Glutaryl-CoA. 2-Oxoadipate + CoA + NAD+ <=> Glutaryl-CoA + CO2 + NADH + H+ (R01933, EC 1.2.1.-). Catalysed by dihydrolipoyl dehydrogenase: lpdA; 2-oxoglutarate dehydrogenase E2 component (dihydrolipoamide succinyltransferase): odhB.
  Glutaryl-CoA <=> Crotonoyl-CoA. Glutaryl-CoA + Electron-transferring flavoprotein <=> Crotonoyl-CoA + Reduced electron-transferring flavoprotein + CO2 (R02488, EC 1.3.8.6). Catalysed by glutaryl-CoA dehydrogenase: K8B83_13015.
  Indole <=> L-Tryptophan. L-Serine + Indole <=> L-Tryptophan + H2O (R00674, EC 4.2.1.20). Catalysed by tryptophan synthase alpha chain: trpA; tryptophan synthase beta chain: trpB.
  S-Adenosyl-L-methionine <=> S-Adenosylmethioninamine. S-Adenosyl-L-methionine + H+ <=> S-Adenosylmethioninamine + CO2 (R00178, EC 4.1.1.50). Catalysed by S-adenosylmethionine decarboxylase: K8B83_14575.
  L-Arginine <=> Agmatine. L-Arginine <=> Agmatine + CO2 (R00566, EC 4.1.1.19). Catalysed by arginine decarboxylase: speA (K8B83_14580).
  Agmatine <=> N-Carbamoylputrescine. Agmatine + H2O <=> N-Carbamoylputrescine + Ammonia (R01416, EC 3.5.3.12). Catalysed by agmatine deiminase: aguA (K8B83_18620).
  Prephenate <=> 3-(4-Hydroxyphenyl)pyruvate. Prephenate + NAD+ <=> 3-(4-Hydroxyphenyl)pyruvate + CO2 + NADH + H+ (R01728, EC 1.3.1.12). Catalysed by chorismate mutase / prephenate dehydrogenase: tyrA.
  Isocitrate <=> 2-Oxoglutarate. Isocitrate + NAD+ <=> 2-Oxoglutarate + CO2 + NADH + H+ (R00709, EC 1.1.1.41). Catalysed by isocitrate dehydrogenase (NAD+): K8B83_17150.
  Isocitrate <=> Oxalosuccinate. Isocitrate + NADP+ <=> Oxalosuccinate + NADPH + H+ (R01899, EC 1.1.1.42). Catalysed by isocitrate dehydrogenase: K8B83_13945.
  Oxalosuccinate <=> 2-Oxoglutarate. Oxalosuccinate <=> 2-Oxoglutarate + CO2 (R00268, EC 1.1.1.42). Catalysed by isocitrate dehydrogenase: K8B83_13945.
  (S)-Malate <=> Fumarate. (S)-Malate <=> Fumarate + H2O (R01082, EC 4.2.1.2). Catalysed by fumarate hydratase, class I: K8B83_13350; fumarate hydratase, class II: aspA (K8B83_17370).
  D-Glucose 1-phosphate <=> alpha-D-Glucose 6-phosphate (R00959, EC 5.4.2.2). Catalysed by phosphoglucomutase: pgm (K8B83_12040).
  alpha-D-Glucose 6-phosphate <=> beta-D-Glucose 6-phosphate (R02739, EC 5.1.3.15, 5.3.1.9). Catalysed by glucose-6-phosphate 1-epimerase: K8B83_11460; glucose-6-phosphate isomerase: pgi (K8B83_18030).
  beta-D-Glucose 6-phosphate <=> D-Glucono-1,5-lactone 6-phosphate. beta-D-Glucose 6-phosphate + NADP+ <=> D-Glucono-1,5-lactone 6-phosphate + NADPH + H+ (R02736, EC 1.1.1.363, 1.1.1.49). Catalysed by glucose-6-phosphate 1-dehydrogenase: zwf (K8B83_11930).
  D-Glucono-1,5-lactone 6-phosphate <=> 6-Phospho-D-gluconate. D-Glucono-1,5-lactone 6-phosphate + H2O <=> 6-Phospho-D-gluconate (R02035, EC 3.1.1.31). Catalysed by 6-phosphogluconolactonase: pgl (K8B83_11935).
  6-Phospho-D-gluconate <=> D-Ribulose 5-phosphate. 6-Phospho-D-gluconate + NADP+ <=> D-Ribulose 5-phosphate + CO2 + NADPH + H+ (R01528, EC 1.1.1.44). Catalysed by 6-phosphogluconate dehydrogenase: gndA (K8B83_16920).
  6-Phospho-D-gluconate <=> D-Ribulose 5-phosphate. 6-Phospho-D-gluconate + NAD+ <=> D-Ribulose 5-phosphate + CO2 + NADH + H+ (R10221, EC 1.1.1.343). Catalysed by 6-phosphogluconate dehydrogenase: gndA.
  beta-D-Glucose 6-phosphate <=> D-Glucono-1,5-lactone 6-phosphate. beta-D-Glucose 6-phosphate + NAD+ <=> D-Glucono-1,5-lactone 6-phosphate + NADH + H+ (R10907, EC 1.1.1.363). Catalysed by glucose-6-phosphate 1-dehydrogenase: zwf.
  alpha-D-Glucose 6-phosphate <=> beta-D-Fructose 6-phosphate (R02740, EC 5.3.1.9). Catalysed by glucose-6-phosphate isomerase: pgi.
  alpha-D-Glucose 6-phosphate <=> D-Fructose 6-phosphate (R13199, EC 5.3.1.9). Catalysed by glucose-6-phosphate isomerase: pgi.
  D-Glucose 1-phosphate <=> D-Glucose 6-phosphate (R08639, EC 5.4.2.2). Catalysed by phosphoglucomutase: pgm.
  D-Glucose 6-phosphate <=> D-Fructose 6-phosphate (R00771, EC 5.3.1.9). Catalysed by glucose-6-phosphate isomerase: pgi.
  1D-myo-Inositol 3-phosphate <=> myo-Inositol. 1D-myo-Inositol 3-phosphate + H2O <=> myo-Inositol + Orthophosphate (R01187, EC 3.1.3.25). Catalysed by myo-inositol-1(or 4)-monophosphatase: suhB (K8B83_10740).
  Starch <=> D-Glucose 1-phosphate. Starch + Orthophosphate <=> Amylose + D-Glucose 1-phosphate (R02111, EC 2.4.1.1). Catalysed by glycogen phosphorylase: K8B83_13390; 4-alpha-glucanotransferase: malQ (K8B83_13405); pullulanase: pulA (K8B83_08565).
  L-Homoserine <=> O-Succinyl-L-homoserine. Succinyl-CoA + L-Homoserine <=> CoA + O-Succinyl-L-homoserine (R01777, EC 2.3.1.46). Catalysed by homoserine O-succinyltransferase/O-acetyltransferase: metA (K8B83_09840).
  O-Succinyl-L-homoserine <=> Succinate + L-Cystathionine. O-Succinyl-L-homoserine + L-Cysteine <=> L-Cystathionine + Succinate (R03260, EC 2.5.1.48). Catalysed by cystathionine gamma-synthase: metB (K8B83_05050).
  Succinate <=> Succinyl-CoA. ATP + Succinate + CoA <=> ADP + Orthophosphate + Succinyl-CoA (R00405, EC 6.2.1.5). Catalysed by succinyl-CoA synthetase alpha subunit: sucD (K8B83_11295); succinyl-CoA synthetase beta subunit: sucC (K8B83_11290).
  Succinate <=> Fumarate. Quinone + Succinate <=> Hydroquinone + Fumarate (R02164, EC 1.3.5.1). Catalysed by succinate dehydrogenase flavoprotein subunit: K8B83_20965; succinate dehydrogenase flavoprotein subunit: sdhA (K8B83_11270); succinate dehydrogenase iron-sulfur subunit: K8B83_11275; succinate dehydrogenase cytochrome b subunit: sdhC (K8B83_11260); succinate dehydrogenase membrane anchor subunit: sdhD (K8B83_11265); succinate dehydrogenase iron-sulfur subunit: K8B83_20960; succinate dehydrogenase subunit C: K8B83_20970.
  Succinate <=> Fumarate. Succinate + 2 Ferricytochrome c <=> Fumarate + 2 Ferrocytochrome c (R13137, EC 1.3.2.4). Catalysed by fumarate reductase (cytochrome): K8B83_04405.
  L-Threonine <=> Glycine. L-Threonine <=> Glycine + Acetaldehyde (R00751, EC 4.1.2.48). Catalysed by threonine aldolase: ltaE (K8B83_17260).
  L-Threonine <=> 2-Oxobutanoate. L-Threonine <=> 2-Oxobutanoate + Ammonia (R00996, EC 4.3.1.19). Catalysed by threonine dehydratase: ilvA.
  Fe-coproporphyrin III <=> Coproporphyrin III. Fe-coproporphyrin III + 2 H+ <=> Coproporphyrin III + Fe2+ (R11329, EC 4.99.1.9). Catalysed by protoporphyrin/coproporphyrin ferrochelatase: hemH.
  Aminofructose 6-phosphate <=> Iminoerythrose 4-phosphate. Aminofructose 6-phosphate + D-Ribose 5-phosphate <=> Iminoerythrose 4-phosphate + Sedoheptulose 7-phosphate (R06590, EC 2.2.1.1). Catalysed by transketolase: tkt.
  AMP <=> ADP. ATP + AMP <=> 2 ADP (R00127, EC 2.7.4.3). Catalysed by adenylate kinase: adk (K8B83_10880).
  IMP <=> 1-(5'-Phosphoribosyl)-5-formamido-4-imidazolecarboxamide. IMP + H2O <=> 1-(5'-Phosphoribosyl)-5-formamido-4-imidazolecarboxamide (R01127, EC 3.5.4.10). Catalysed by phosphoribosylaminoimidazolecarboxamide formyltransferase / IMP cyclohydrolase: purH (K8B83_20760).
  IMP <=> Xanthosine 5'-phosphate. IMP + NAD+ + H2O <=> Xanthosine 5'-phosphate + NADH + H+ (R01130, EC 1.1.1.205). Catalysed by IMP dehydrogenase: guaB (K8B83_08855).
  Xanthosine 5'-phosphate <=> Xanthine. Xanthosine 5'-phosphate + Diphosphate <=> Xanthine + 5-Phospho-alpha-D-ribose 1-diphosphate (R02142, EC 2.4.2.8). Catalysed by hypoxanthine phosphoribosyltransferase: hpt (K8B83_20180).
  Xanthosine 5'-phosphate <=> Xanthosine. Xanthosine 5'-phosphate + H2O <=> Xanthosine + Orthophosphate (R02719, EC 3.1.3.5). Catalysed by 5'-nucleotidase: K8B83_08725; 5'-nucleotidase: K8B83_11135; 5'/3'-nucleotidase: surE (K8B83_08375); 5'-nucleotidase / UDP-sugar diphosphatase: ushA (K8B83_11455).
  Xanthosine <=> Xanthine. Xanthosine + Orthophosphate <=> Xanthine + alpha-D-Ribose 1-phosphate (R02297, EC 2.4.2.1). Catalysed by purine-nucleoside phosphorylase: deoD (K8B83_08130); purine/pyrimidine-nucleoside phosphorylase: K8B83_00320.
  L-Asparagine <=> L-Aspartate. L-Asparagine + H2O <=> L-Aspartate + Ammonia (R00485, EC 3.5.1.1). Catalysed by L-asparaginase: ansA (K8B83_13300); L-asparaginase / beta-aspartyl-peptidase: K8B83_10440.
  Sulfate <=> Adenylyl sulfate. ATP + Sulfate <=> Diphosphate + Adenylyl sulfate (R00529, EC 2.7.7.4). Catalysed by sulfate adenylyltransferase subunit 1: cysN (K8B83_19875); sulfate adenylyltransferase subunit 2: cysD (K8B83_19880).
  L-Asparagine <=> L-Aspartate. ATP + L-Aspartate + L-Glutamine + H2O <=> AMP + Diphosphate + L-Asparagine + L-Glutamate (R00578, EC 6.3.5.4). Catalysed by asparagine synthase (glutamine-hydrolysing): asnB (K8B83_11125).
  N-Acetylornithine <=> L-Ornithine. N-Acetylornithine + H2O <=> Acetate + L-Ornithine (R00669, EC 3.5.1.16). Catalysed by acetylornithine deacetylase: argE (K8B83_03205).
  Ethanol <=> Acetaldehyde. Ethanol + NAD+ <=> Acetaldehyde + NADH + H+ (R00754, EC 1.1.1.1). Catalysed by S-(hydroxymethyl)glutathione dehydrogenase / alcohol dehydrogenase: K8B83_02145; acetaldehyde dehydrogenase / alcohol dehydrogenase: adhE (K8B83_11960); alcohol dehydrogenase: yiaY (K8B83_17245).
  5-Phosphoribosylamine <=> 5-Phospho-alpha-D-ribose 1-diphosphate. 5-Phosphoribosylamine + Diphosphate + L-Glutamate <=> L-Glutamine + 5-Phospho-alpha-D-ribose 1-diphosphate + H2O (R01072, EC 2.4.2.14). Catalysed by amidophosphoribosyltransferase: purF (K8B83_10195).
  L-Leucine <=> 4-Methyl-2-oxopentanoate. L-Leucine + H2O + NAD+ <=> 4-Methyl-2-oxopentanoate + Ammonia + NADH + H+ (R01088, EC 1.4.1.9). Catalysed by leucine dehydrogenase: K8B83_13985.
  L-Leucine <=> 4-Methyl-2-oxopentanoate. L-Leucine + 2-Oxoglutarate <=> 4-Methyl-2-oxopentanoate + L-Glutamate (R01090, EC 2.6.1.42). Catalysed by branched-chain amino acid aminotransferase: K8B83_21355.
  Butanoyl-CoA <=> Crotonoyl-CoA. Butanoyl-CoA + NAD+ <=> Crotonoyl-CoA + NADH + H+ (R01171, EC 1.3.1.44). Catalysed by enoyl-[acyl-carrier protein] reductase / trans-2-enoyl-CoA reductase (NAD+): K8B83_16000.
  Butanoyl-CoA <=> Crotonoyl-CoA. Butanoyl-CoA + FAD <=> FADH2 + Crotonoyl-CoA (R01175, EC 1.3.8.7). Catalysed by acyl-CoA dehydrogenase: K8B83_12530, K8B83_13725.
  alpha-D-Glucose <=> beta-D-Glucose (R01602, EC 5.1.3.3). Catalysed by aldose 1-epimerase: K8B83_04495.
  Apo-[acyl-carrier protein] <=> Acyl-carrier protein. CoA + Apo-[acyl-carrier protein] <=> Adenosine 3',5'-bisphosphate + Acyl-carrier protein (R01625, EC 2.7.8.7). Catalysed by holo-[acyl-carrier protein] synthase: acpS (K8B83_18155).
  (S)-3-Hydroxybutanoyl-CoA <=> Acetoacetyl-CoA. (S)-3-Hydroxybutanoyl-CoA + NAD+ <=> Acetoacetyl-CoA + NADH + H+ (R01975, EC 1.1.1.35). Catalysed by 3-hydroxyacyl-CoA dehydrogenase / enoyl-CoA hydratase / 3-hydroxybutyryl-CoA epimerase: fadJ (K8B83_16585); 3-hydroxyacyl-CoA dehydrogenase / enoyl-CoA hydratase / 3-hydroxybutyryl-CoA epimerase / enoyl-CoA isomerase: fadB (K8B83_02245).
  N-Acetylornithine <=> N-Acetyl-L-glutamate 5-semialdehyde. N-Acetylornithine + 2-Oxoglutarate <=> N-Acetyl-L-glutamate 5-semialdehyde + L-Glutamate (R02283, EC 2.6.1.11). Catalysed by acetylornithine/N-succinyldiaminopimelate aminotransferase: K8B83_05785.
  Prunasin <=> Mandelonitrile. Prunasin + H2O <=> Mandelonitrile + D-Glucose (R02558, EC 3.2.1.21). Catalysed by beta-glucosidase: K8B83_09755; beta-glucosidase: K8B83_09745.
  Prunasin <=> Amygdalin. Prunasin + D-Glucose <=> Amygdalin + H2O (R02985, EC 3.2.1.21). Catalysed by beta-glucosidase: K8B83_09755; beta-glucosidase: K8B83_09745.
  (S)-3-Hydroxybutanoyl-CoA <=> Crotonoyl-CoA. (S)-3-Hydroxybutanoyl-CoA <=> Crotonoyl-CoA + H2O (R03026, EC 4.2.1.17). Catalysed by 3-hydroxyacyl-CoA dehydrogenase / enoyl-CoA hydratase / 3-hydroxybutyryl-CoA epimerase: fadJ; 3-hydroxyacyl-CoA dehydrogenase / enoyl-CoA hydratase / 3-hydroxybutyryl-CoA epimerase / enoyl-CoA isomerase: fadB.
  (S)-2-Methylbutanoyl-CoA <=> 2-Methylbut-2-enoyl-CoA. (S)-2-Methylbutanoyl-CoA + Acceptor <=> 2-Methylbut-2-enoyl-CoA + Reduced acceptor (R03172, EC 1.3.8.7). Catalysed by acyl-CoA dehydrogenase: K8B83_12530, K8B83_13725.
  Links (S)-2-Methylbutanoyl-CoA and CoA. (S)-2-Methylbutanoyl-CoA + Enzyme N6-(dihydrolipoyl)lysine <=> CoA + [Dihydrolipoyllysine-residue (2-methylpropanoyl)transferase] S-(2-methylbutanoyl)dihydrolipoyllysine (R03174, EC 2.3.1.168). Catalysed by 2-oxoisovalerate dehydrogenase E2 component (dihydrolipoyl transacylase): K8B83_12140.
  5-Phosphoribosylamine <=> 5'-Phosphoribosylglycinamide. ATP + 5-Phosphoribosylamine + Glycine <=> ADP + Orthophosphate + 5'-Phosphoribosylglycinamide (R04144, EC 6.3.4.13). Catalysed by phosphoribosylamine---glycine ligase: purD (K8B83_20765).
  5'-Phosphoribosylglycinamide <=> 5'-Phosphoribosyl-N-formylglycinamide. 10-Formyltetrahydrofolate + 5'-Phosphoribosylglycinamide <=> Tetrahydrofolate + 5'-Phosphoribosyl-N-formylglycinamide (R04325, EC 2.1.2.2). Catalysed by phosphoribosylglycinamide formyltransferase 1: purN (K8B83_15605).
  5'-Phosphoribosyl-N-formylglycinamide <=> 2-(Formamido)-N1-(5'-phosphoribosyl)acetamidine. ATP + 5'-Phosphoribosyl-N-formylglycinamide + L-Glutamine + H2O <=> ADP + Orthophosphate + 2-(Formamido)-N1-(5'-phosphoribosyl)acetamidine + L-Glutamate (R04463, EC 6.3.5.3). Catalysed by phosphoribosylformylglycinamidine synthase: purL (K8B83_08875).
  2-(Formamido)-N1-(5'-phosphoribosyl)acetamidine <=> Aminoimidazole ribotide. ATP + 2-(Formamido)-N1-(5'-phosphoribosyl)acetamidine <=> ADP + Orthophosphate + Aminoimidazole ribotide (R04208, EC 6.3.3.1). Catalysed by phosphoribosylformylglycinamidine cyclo-ligase: purM (K8B83_15600).
  Aminoimidazole ribotide <=> 5-Carboxyamino-1-(5-phospho-D-ribosyl)imidazole. ATP + Aminoimidazole ribotide + HCO3- <=> ADP + Orthophosphate + 5-Carboxyamino-1-(5-phospho-D-ribosyl)imidazole (R07404, EC 6.3.4.18). Catalysed by 5-(carboxyamino)imidazole ribonucleotide synthase: purK (K8B83_08525).
  5-Carboxyamino-1-(5-phospho-D-ribosyl)imidazole <=> 1-(5-Phospho-D-ribosyl)-5-amino-4-imidazolecarboxylate (R07405, EC 5.4.99.18). Catalysed by 5-(carboxyamino)imidazole ribonucleotide mutase: purE (K8B83_08530).
  1-(5-Phospho-D-ribosyl)-5-amino-4-imidazolecarboxylate <=> 1-(5'-Phosphoribosyl)-5-amino-4-(N-succinocarboxamide)-imidazole. ATP + 1-(5-Phospho-D-ribosyl)-5-amino-4-imidazolecarboxylate + L-Aspartate <=> ADP + Orthophosphate + 1-(5'-Phosphoribosyl)-5-amino-4-(N-succinocarboxamide)-imidazole (R04591, EC 6.3.2.6). Catalysed by phosphoribosylaminoimidazole-succinocarboxamide synthase: K8B83_04355.
  1-(5'-Phosphoribosyl)-5-amino-4-(N-succinocarboxamide)-imidazole <=> 1-(5'-Phosphoribosyl)-5-amino-4-imidazolecarboxamide. 1-(5'-Phosphoribosyl)-5-amino-4-(N-succinocarboxamide)-imidazole <=> Fumarate + 1-(5'-Phosphoribosyl)-5-amino-4-imidazolecarboxamide (R04559, EC 4.3.2.2). Catalysed by adenylosuccinate lyase: purB (K8B83_13970).
  1-(5'-Phosphoribosyl)-5-amino-4-imidazolecarboxamide <=> 1-(5'-Phosphoribosyl)-5-formamido-4-imidazolecarboxamide. 10-Formyltetrahydrofolate + 1-(5'-Phosphoribosyl)-5-amino-4-imidazolecarboxamide <=> Tetrahydrofolate + 1-(5'-Phosphoribosyl)-5-formamido-4-imidazolecarboxamide (R04560, EC 2.1.2.3). Catalysed by phosphoribosylaminoimidazolecarboxamide formyltransferase / IMP cyclohydrolase: purH.
  5'-Phosphoribosylglycinamide <=> 5'-Phosphoribosyl-N-formylglycinamide. Formate + ATP + 5'-Phosphoribosylglycinamide <=> ADP + Orthophosphate + 5'-Phosphoribosyl-N-formylglycinamide (R06974, EC 6.3.1.21). Catalysed by phosphoribosylglycinamide formyltransferase 2: purT (K8B83_19010).
  (2S,3S)-3-Hydroxy-2-methylbutanoyl-CoA <=> 2-Methylacetoacetyl-CoA. (2S,3S)-3-Hydroxy-2-methylbutanoyl-CoA + NAD+ <=> 2-Methylacetoacetyl-CoA + NADH + H+ (R04203, EC 1.1.1.35). Catalysed by 3-hydroxyacyl-CoA dehydrogenase / enoyl-CoA hydratase / 3-hydroxybutyryl-CoA epimerase: fadJ; 3-hydroxyacyl-CoA dehydrogenase / enoyl-CoA hydratase / 3-hydroxybutyryl-CoA epimerase / enoyl-CoA isomerase: fadB.
  (2S,3S)-3-Hydroxy-2-methylbutanoyl-CoA <=> 2-Methylbut-2-enoyl-CoA. (2S,3S)-3-Hydroxy-2-methylbutanoyl-CoA <=> 2-Methylbut-2-enoyl-CoA + H2O (R04204, EC 4.2.1.17). Catalysed by 3-hydroxyacyl-CoA dehydrogenase / enoyl-CoA hydratase / 3-hydroxybutyryl-CoA epimerase: fadJ; 3-hydroxyacyl-CoA dehydrogenase / enoyl-CoA hydratase / 3-hydroxybutyryl-CoA epimerase / enoyl-CoA isomerase: fadB.
  2-Octaprenyl-6-methoxy-1,4-benzoquinone <=> 2-Octaprenyl-3-methyl-6-methoxy-1,4-benzoquinone. 2-Octaprenyl-6-methoxy-1,4-benzoquinone + S-Adenosyl-L-methionine <=> 2-Octaprenyl-3-methyl-6-methoxy-1,4-benzoquinone + S-Adenosyl-L-homocysteine (R04990). Catalysed by demethylmenaquinone methyltransferase / 2-methoxy-6-polyprenyl-1,4-benzoquinol methylase: ubiE.
  2-Octaprenyl-3-methyl-5-hydroxy-6-methoxy-1,4-benzoquinone <=> Ubiquinone-8. 2-Octaprenyl-3-methyl-5-hydroxy-6-methoxy-1,4-benzoquinone + S-Adenosyl-L-methionine <=> Ubiquinone-8 + S-Adenosyl-L-homocysteine (R05614, EC 2.1.1.64). Catalysed by 2-polyprenyl-6-hydroxyphenyl methylase / 3-demethylubiquinone-9 3-methyltransferase: ubiG.
  UDP-glucose <=> D-Glucose 1-phosphate. UTP + D-Glucose 1-phosphate <=> Diphosphate + UDP-glucose (R00289, EC 2.7.7.9). Catalysed by UTP--glucose-1-phosphate uridylyltransferase: galU (K8B83_10140), galU (K8B83_17660).
  D-Fructose <=> D-Fructose 6-phosphate. ATP + D-Fructose <=> ADP + D-Fructose 6-phosphate (R00760, EC 2.7.1.4). Catalysed by fructokinase: K8B83_01570, mak (K8B83_09770), K8B83_11985.
  Sucrose <=> D-Fructose. Sucrose + H2O <=> D-Fructose + D-Glucose (R00801, EC 3.2.1.20). Catalysed by alpha-glucosidase: K8B83_14170, K8B83_14210.
  (S)-3-Methyl-2-oxopentanoic acid + Enzyme N6-(lipoyl)lysine <=> [Dihydrolipoyllysine-residue (2-methylpropanoyl)transferase] S-(2-methylbutanoyl)dihydrolipoyllysine + CO2 (R04225, EC 1.2.4.4). Catalysed by 2-oxoisovalerate dehydrogenase E1 component subunit alpha: K8B83_12130; 2-oxoisovalerate dehydrogenase E1 component subunit beta: K8B83_12135; 2-oxoisovalerate dehydrogenase E1 component: K8B83_13010.
  Enzyme N6-(dihydrolipoyl)lysine + NAD+ <=> Enzyme N6-(lipoyl)lysine + NADH + H+ (R07618, EC 1.8.1.4). Catalysed by dihydrolipoyl dehydrogenase: lpdA.

[Other genes on the map]
  glpE (K8B83_01360): thiosulfate sulfurtransferase GlpE [K02439; EC 2.8.1.1]
  plsX (K8B83_15325): phosphate acyltransferase PlsX [K03621; EC 2.3.1.274]
  K8B83_08180: SCP2 sterol-binding domain-containing protein [K24843]

[Modules complete in this genome]
  Valine/isoleucine biosynthesis, pyruvate => valine / 2-oxobutanoate => isoleucine (M00019)
  Cysteine biosynthesis, serine => cysteine (M00021)
  Shikimate pathway, phosphoenolpyruvate + erythrose-4P => chorismate (M00022)
  Tryptophan biosynthesis, chorismate => tryptophan (M00023)
  Phenylalanine biosynthesis, chorismate => phenylpyruvate => phenylalanine (M00024)
  Riboflavin biosynthesis, plants and bacteria, GTP => riboflavin/FMN/FAD (M00125)
  Histidine biosynthesis, PRPP => histidine (M00026)
  Glyoxylate cycle (M00012)
  Menaquinone biosynthesis, chorismate (+ polyprenyl-PP) => menaquinol (M00116)
  Ubiquinone biosynthesis, prokaryotes, chorismate (+ polyprenyl-PP) => ubiquinol (M00117)
  Threonine biosynthesis, aspartate => homoserine => threonine (M00018)
  Heme biosynthesis, plants and bacteria, glutamate => heme (M00121)
  Leucine biosynthesis, 2-oxoisovalerate => 2-oxoisocaproate (M00432)
  dTDP-L-Rha biosynthesis, Glc-1P => dTDP-L-Rha (M00793)
  Ubiquinone biosynthesis, O2-independent, prokaryotes, chorismate (+ polyprenyl-PP) => ubiquinol (M00989)

[Related pathways]
  Glycolysis / Gluconeogenesis; Citrate cycle (TCA cycle); Pentose phosphate pathway; Ascorbate and aldarate metabolism; Mycolic acid biosynthesis; Ubiquinone and other terpenoid-quinone biosynthesis; Arginine biosynthesis; Purine metabolism; Alanine, aspartate and glutamate metabolism; Glycine, serine and threonine metabolism; Monobactam biosynthesis; Cysteine and methionine metabolism; Valine, leucine and isoleucine degradation; Valine, leucine and isoleucine biosynthesis; Lysine biosynthesis; Carbapenem biosynthesis; Histidine metabolism; Tryptophan metabolism; Phenylalanine, tyrosine and tryptophan biosynthesis; Novobiocin biosynthesis; Cyanoamino acid metabolism; Starch and sucrose metabolism; Streptomycin biosynthesis; Polyketide sugar unit biosynthesis; Acarbose and validamycin biosynthesis; Glycerophospholipid metabolism; alpha-Linolenic acid metabolism; Glyoxylate and dicarboxylate metabolism; Butanoate metabolism; Riboflavin metabolism; Pantothenate and CoA biosynthesis; Porphyrin metabolism; Terpenoid backbone biosynthesis; Biosynthesis of various plant secondary metabolites
